Mergem of draft translated to metanetx (mergem v1.1.0) (natJimenez/eukaryo_methods): bisabolene biosynthesis (engineered)
Organism: an organism or community that the file does not name
3 reactions and 17 genes.
The model file names no subsystems; reactions are grouped by the subsystem or pathway that their identifiers have in BiGG, VMH, KEGG or MetaCyc, so a group may be only a fragment of its pathway.

1. isopentenyl-diphosphate Δ-isomerase
   isopentenyl diphosphate <=> prenyl diphosphate  (cytosol)
   Genes: gp_EGW__ONE____THREE____SIX____EIGHT____FIVE______FOUR____SIX______ONE__ or gp_EGV__NINE____FIVE____ONE____ZERO____TWO______FOUR____SIX______ONE__ or gp_EGV__NINE____FIVE____ONE____ZERO____THREE______FOUR____SIX______ONE__

2. prenyltransferase
   prenyl diphosphate + isopentenyl diphosphate => diphosphate + geranyl diphosphate  (cytosol)
   Genes: gp_EGW__ZERO____TWO____SIX____ONE____ZERO______FOUR____SIX______ONE__ or gp_EGW__ONE____ONE____FIVE____FOUR____SIX______FOUR____SIX______ONE__ or gp_EGV__NINE____FOUR____SIX____FIVE____ZERO______FOUR____SIX______ONE__ or gp_EGW__ONE____ZERO____THREE____SIX____ZERO______FOUR____SIX______ONE__ or gp_EGW__ZERO____ZERO____EIGHT____NINE____FIVE______FOUR____SIX______ONE__ or gp_EGW__ZERO____TWO____TWO____ONE____ONE______FOUR____SIX______ONE__ or gp_EGW__ONE____TWO____EIGHT____NINE____SIX______FOUR____SIX______ONE__ or gp_EGV__NINE____EIGHT____ZERO____SEVEN____FIVE______FOUR____SIX______ONE__ or gp_EGW__ZERO____ONE____THREE____ONE____SIX______FOUR____SIX______ONE__ or gp_EGW__ONE____ZERO____THREE____FIVE____SEVEN______FOUR____SIX______ONE__ or gp_EGV__NINE____EIGHT____NINE____ONE____THREE______FOUR____SIX______ONE__ or gp_EGV__NINE____THREE____FIVE____NINE____THREE______FOUR____SIX______ONE__ or gp_EGW__ZERO____FOUR____FOUR____FIVE____EIGHT______FOUR____SIX______ONE__ or gp_EGW__ONE____ZERO____ONE____EIGHT____FIVE______FOUR____SIX______ONE__

3. farnesyl diphosphate synthase
   geranyl diphosphate + isopentenyl diphosphate => (2E,6E)-farnesyl diphosphate + diphosphate  (cytosol)
   Genes: gp_EGV__NINE____EIGHT____ZERO____SEVEN____FIVE______FOUR____SIX______ONE__ or gp_EGW__ZERO____ZERO____EIGHT____NINE____FIVE______FOUR____SIX______ONE__

Genes: gp_EGV__NINE____EIGHT____ZERO____SEVEN____FIVE______FOUR____SIX______ONE__, gp_EGW__ZERO____ZERO____EIGHT____NINE____FIVE______FOUR____SIX______ONE__, gp_EGW__ZERO____TWO____SIX____ONE____ZERO______FOUR____SIX______ONE__, gp_EGW__ONE____ONE____FIVE____FOUR____SIX______FOUR____SIX______ONE__, gp_EGV__NINE____FOUR____SIX____FIVE____ZERO______FOUR____SIX______ONE__, gp_EGW__ONE____ZERO____THREE____SIX____ZERO______FOUR____SIX______ONE__, gp_EGW__ZERO____TWO____TWO____ONE____ONE______FOUR____SIX______ONE__, gp_EGW__ONE____TWO____EIGHT____NINE____SIX______FOUR____SIX______ONE__, gp_EGW__ZERO____ONE____THREE____ONE____SIX______FOUR____SIX______ONE__, gp_EGW__ONE____ZERO____THREE____FIVE____SEVEN______FOUR____SIX______ONE__, gp_EGV__NINE____EIGHT____NINE____ONE____THREE______FOUR____SIX______ONE__, gp_EGV__NINE____THREE____FIVE____NINE____THREE______FOUR____SIX______ONE__, gp_EGW__ZERO____FOUR____FOUR____FIVE____EIGHT______FOUR____SIX______ONE__, gp_EGW__ONE____ZERO____ONE____EIGHT____FIVE______FOUR____SIX______ONE__, gp_EGW__ONE____THREE____SIX____EIGHT____FIVE______FOUR____SIX______ONE__, gp_EGV__NINE____FIVE____ONE____ZERO____TWO______FOUR____SIX______ONE__, gp_EGV__NINE____FIVE____ONE____ZERO____THREE______FOUR____SIX______ONE__